Cardiolipin Biosynthesis CL(14:0/18:0/14:0/22:6(4Z,7Z,10Z,13Z,16Z,19Z)) (SMP0200526)

Organism: Homo sapiens
Category: Metabolic

Summary:
Cardiolipin (CL) is an important component of the inner mitochondrial membrane where it constitutes about 20% of the total lipid composition. It is essential for the optimal function of numerous enzymes that are involved in mitochondrial energy metabolism (Wikipedia). Cardiolipin biosynthesis occurs mainly in the mitochondria, but there also exists an alternative synthesis route for CDP-diacylglycerol that takes place in the endoplasmic reticulum. This second route may supplement this pathway. All membrane-localized enzymes are coloured dark green in the image. First, dihydroxyacetone phosphate (or glycerone phosphate) from glycolysis is used by the cytosolic enzyme glycerol-3-phosphate dehydrogenase [NAD(+)] to synthesize sn-glycerol 3-phosphate. Second, the mitochondrial outer membrane enzyme glycerol-3-phosphate acyltransferase esterifies an acyl-group to the sn-1 position of sn-glycerol 3-phosphate to form 1-acyl-sn-glycerol 3-phosphate (lysophosphatidic acid or LPA). Third, the enzyme 1-acyl-sn-glycerol-3-phosphate acyltransferase converts LPA into phosphatidic acid (PA or 1,2-diacyl-sn-glycerol 3-phosphate) by esterifying an acyl-group to the sn-2 position of the glycerol backbone. PA is then transferred to the inner mitochondrial membrane to continue cardiolipin synthesis. Fourth, magnesium-dependent phosphatidate cytidylyltransferase catalyzes the conversion of PA into CDP-diacylglycerol. Fifth, CDP-diacylglycerol--glycerol-3-phosphate 3-phosphatidyltransferase synthesizes phosphatidylglycerophosphate (PGP). Sixth, phosphatidylglycerophosphatase and protein-tyrosine phosphatase dephosphorylates PGP to form phosphatidylglycerol (PG). Last, cardiolipin synthase catalyzes the synthesis of cardiolipin by transferring a phosphatidyl group from a second CDP-diacylglycerol to PG. It requires a divalent metal cation cofactor.

Reactions among these elements:
1. Dihydroxyacetone phosphate + NADH => Glycerol 3-phosphate + NAD; enzyme: Glycerol-3-phosphate dehydrogenase [NAD(+)], cytoplasmic (GPD1)
2. CDP-DG(14:0/18:0) + Glycerol 3-phosphate => PGP(14:0/18:0) + Cytidine monophosphate; enzyme: CDP-diacylglycerol--glycerol-3-phosphate 3-phosphatidyltransferase, mitochondrial
3. Tetradecanoyl-CoA  + Glycerol 3-phosphate => Coenzyme A + LysoPA(14:0/0:0); enzyme: Glycerol-3-phosphate acyltransferase (GPAM), glycerol-3-phosphate acyltransferase
4. LysoPA(14:0/0:0) + Stearoyl-CoA => Coenzyme A + PA(14:0/18:0); enzyme: 1-Acyl-sn-glycerol-3-phosphate acyltransferase epsilon

Proteins:
Glycerol-3-phosphate dehydrogenase [NAD(+)], cytoplasmic (GPD1, P21695); 1-Acyl-sn-glycerol-3-phosphate acyltransferase epsilon (AGPAT5, Q9NUQ2); Phosphatidate cytidylyltransferase 2 (CDS2, O95674); CDP-diacylglycerol--glycerol-3-phosphate 3-phosphatidyltransferase, mitochondrial (PGS1, Q32NB8); Phosphatidylglycerophosphatase and protein-tyrosine phosphatase 1 (PTPMT1, Q8WUK0); Cardiolipin synthase (CRLS1, Q9UJA2); Glycerol-3-phosphate acyltransferase

Genes in the diagram:
GPAM

Metabolites:
CDP-DG(14:0/18:0); Coenzyme A; Cytidine monophosphate; Cytidine triphosphate; Dihydroxyacetone phosphate; Glycerol 3-phosphate; Hydrogen Ion; LysoPA(14:0/0:0); NAD; NADH; PA(14:0/18:0); PG(16:0/16:0); PGP(14:0/18:0); Phosphate; Pyrophosphate; Stearoyl-CoA; Tetradecanoyl-CoA ; Water

References:
PMID 16678169, PMID 21173190, PMID 22409430, PMID 16460752, PMID 24549054, PMID 7772607, PMID 14702039, PMID 17974005